A KEGG organism pathway
Organism: Ruegeria sp. AD91A (Prokaryotes > Bacteria > Alphaproteobacteria > Ruegeria)
Genes are placed on KEGG's reference pathway by orthology. The organism may not use every step.

[Genes]
  D1823_07060: 3'-5' exonuclease [K02342; EC 2.7.7.7]
  D1823_14725: DNA polymerase III subunit epsilon [K02342; EC 2.7.7.7]
  D1823_19020: DNA polymerase III subunit alpha [K02337; EC 2.7.7.7]
  D1823_17180: DNA polymerase III subunit gamma/tau [K02343; EC 2.7.7.7]
  D1823_02275: DNA polymerase III subunit delta' [K02341; EC 2.7.7.7]
  D1823_16835: DNA polymerase III subunit delta [K02340; EC 2.7.7.7]
  D1823_04105: DNA polymerase III subunit chi [K02339; EC 2.7.7.7]
  D1823_13715: DNA polymerase III subunit beta [K02338; EC 2.7.7.7]
  D1823_04325: replicative DNA helicase [K02314; EC 5.6.2.3]
  D1823_08020: DNA primase [K02316; EC 2.7.7.101]
  ssb (D1823_06805): single-stranded DNA-binding protein [K03111]
  D1823_07610: hypothetical protein [K03111]
  D1823_10610: ribonuclease HI [K03469; EC 3.1.26.4]
  D1823_16750: ribonuclease HII [K03470; EC 3.1.26.4]
  D1823_15770: DNA polymerase I [K02335; EC 2.7.7.7]
  ligA (D1823_05675): NAD-dependent DNA ligase LigA [K01972; EC 6.5.1.2]

The pathway described above: DNA replication - Ruegeria sp. AD91A
KEGG pathway rua03030
Class: Genetic Information Processing > Replication and repair

A complex network of interacting proteins and enzymes is required for DNA replication. Generally, DNA replication follows a multistep enzymatic pathway. At the DNA replication fork, a DNA helicase (DnaB or MCM complex) precedes the DNA synthetic machinery and unwinds the duplex parental DNA in cooperation with the SSB or RPA. On the leading strand, replication occurs continuously in a 5 to 3 direction, whereas on the lagging strand, DNA replication occurs discontinuously by synthesis and joining of short Okazaki fragments. In prokaryotes, the leading strand replication apparatus consists of a DNA polymerase (pol III core), a sliding clamp (beta), and a clamp loader (gamma delta complex). The DNA primase (DnaG) is needed to form RNA primers. Normally, during replication of the lagging-strand DNA template, an RNA primer is removed either by an RNase H or by the 5 to 3 exonuclease activity of DNA pol I, and the DNA ligase joins the Okazaki fragments. In eukaryotes, three DNA polymerases (alpha, delta, and epsilon) have been identified. DNA primase forms a permanent complex with DNA polymerase alpha. PCNA and RFC function as a clamp and a clamp loader. FEN 1 and RNase H1 remove the RNA from the Okazaki fragments and DNA ligase I joins the DNA.
